One subsystem of Caulobacter_crescentus_CB15_SEED_model (yw595/SEED), a genome-scale metabolic model of Caulobacter vibrioides CB15: 3 reactions and 5 genes.

- O2 + Protocatechuate -> 2 H+ + 3-Carboxy-cis,cis-muconate in the cytosol. Protocatechuate:oxygen 3,4-oxidoreductase (decyclizing) (EC 1.13.11.3), encoded by peg.2391 and peg.2392.
- 4-Carboxymuconolactone <-> H+ + 3-Carboxy-cis,cis-muconate in the cytosol. 2-Carboxy-2,5-dihydro-5-oxofuran-2-acetate lyase (decyclizing) (EC 5.5.1.2), encoded by peg.2393.
- Acetyl-CoA + Succinyl-CoA <-> CoA + 3-Oxoadipyl-CoA in the cytosol. Succinyl-CoA:acetyl-CoA C-acyltransferase (EC 2.3.1.16), encoded by (peg.1107) or (peg.2390).

Genes: peg.2391, peg.2392, peg.2393, peg.1107, peg.2390

Subsystem: Protocatechuate branch of beta-ketoadipate pathway